A KEGG organism pathway
Organism: Mycolicibacterium smegmatis INHR2 (Prokaryotes > Bacteria > Actinomycetota > Mycolicibacterium)
Derived from the reference map by orthology, which does not show that the pathway is active here.

Reactions
  2,5-Dioxopentanoate => 2-Oxoglutarate. 2,5-Dioxopentanoate + NADP+ + H2O <=> 2-Oxoglutarate + NADPH + H+ (R00264, EC 1.2.1.26). Catalysed by 2,5-dioxopentanoate dehydrogenase: LI98_30345.
  D-Arginine => D-Ornithine. D-Arginine + H2O <=> D-Ornithine + Urea (R02458, EC 3.5.3.10). Catalysed by guanidinobutyrase / D-arginase: LI98_22075, LI98_21670, LI98_05325.
  L-Alanine <=> D-Alanine (R00401, EC 5.1.1.1). Catalysed by alanine racemase: LI98_07865.
  D-Alanine => D-Alanyl-D-alanine. ATP + 2 D-Alanine <=> ADP + Orthophosphate + D-Alanyl-D-alanine (R01150, EC 6.3.2.4). Catalysed by D-alanine-D-alanine ligase: LI98_11915.
  D-Glutamine => D-Glutamate. D-Glutamine + H2O <=> D-Glutamate + Ammonia (R01579, EC 3.5.1.2). Catalysed by glutaminase: LI98_18980; phosphoribosylformylglycinamidine synthase subunit PurQ / glutaminase: LI98_28845.
  D-Glutamate => UDP-N-acetylmuramoyl-L-alanyl-D-glutamate. ATP + UDP-N-acetylmuramoyl-L-alanine + D-Glutamate <=> ADP + Orthophosphate + UDP-N-acetylmuramoyl-L-alanyl-D-glutamate (R02783, EC 6.3.2.9). Catalysed by UDP-N-acetylmuramoylalanine--D-glutamate ligase: murD (LI98_20975).
  L-Glutamate <=> D-Glutamate (R00260, EC 5.1.1.3). Catalysed by glutamate racemase: LI98_24255.
  D-Phenylalanine => Phenylpyruvate. D-Phenylalanine + H2O + Quinone <=> Phenylpyruvate + Ammonia + Hydroquinone (R01374, EC 1.4.5.1). Catalysed by D-amino-acid dehydrogenase: LI98_05610, LI98_31110.
  LL-2,6-Diaminoheptanedioate <=> meso-2,6-Diaminoheptanedioate (R02735, EC 5.1.1.7). Catalysed by diaminopimelate epimerase: LI98_13610.
  meso-2,6-Diaminoheptanedioate => L-Lysine. meso-2,6-Diaminoheptanedioate <=> L-Lysine + CO2 (R00451, EC 4.1.1.20). Catalysed by diaminopimelate decarboxylase: LI98_24525, LI98_30650.

This pathway is D-Amino acid metabolism - Mycolicibacterium smegmatis INHR2.
KEGG pathway msh00470
Class: Metabolism > Metabolism of other amino acids
